One subsystem of AGORA2 Enterococcus faecium 7330884 2, a genome-scale metabolic model of Enterococcus faecium 7330884 2, version 2.01: 4 reactions and 3 genes.

1. Glycochenodeoxycholate hydrolysis by bile salt hydrolase (EC 3.5.1.24)
   glycochenodeoxycholate + Water → chenodeoxycholate + Glycine + proton  (extracellular space)
   Genes: 1157423.3.1064.peg or 1157423.3.1726.peg or 1157423.3.1759.peg

2. Glycocholate hydrolysis by bile salt hydrolase (EC 3.5.1.24)
   glycocholate + Water → Cholate + Glycine + proton  (extracellular space)
   Genes: 1157423.3.1064.peg or 1157423.3.1726.peg or 1157423.3.1759.peg

3. Taurochenodeoxycholate hydrolysis by bile salt hydrolase (EC 3.5.1.24, EC 3.5.1.74)
   Water + taurochenodeoxycholate → chenodeoxycholate + proton + Taurine  (extracellular space)
   Genes: 1157423.3.1064.peg or 1157423.3.1726.peg or 1157423.3.1759.peg

4. Taurocholate hydrolysis by bile salt hydrolase (EC 3.5.1.24)
   Water + taurocholate → Cholate + proton + Taurine  (extracellular space)
   Genes: 1157423.3.1064.peg or 1157423.3.1726.peg or 1157423.3.1759.peg

Genes: 1157423.3.1064.peg, 1157423.3.1726.peg, 1157423.3.1759.peg

Subsystem: Bile acid metabolism